One subsystem of Lactobacillus pentosus strain SLC13 (Tjmoutinho/Lactobacillus), a genome-scale metabolic model of Lactiplantibacillus pentosus: 3 reactions and 1 gene.
The model file names no subsystems; reactions are grouped by the subsystem or pathway that their identifiers have in BiGG, VMH, KEGG or MetaCyc, so a group may be only a fragment of its pathway.

1. L-Isoleucine:2-oxoglutarate aminotransferase, EC 2.6.1.42
   2-Oxoglutarate + L-Isoleucine ⇌ L-Glutamate + 3MOP  (cytosol)
   Genes: 1589_._15_._peg_._2869

2. L-Valine:2-oxoglutarate aminotransferase, EC 2.6.1.42, 2.6.1.6
   2-Oxoglutarate + L-Valine ⇌ L-Glutamate + 3-Methyl-2-oxobutanoate  (cytosol)
   Genes: 1589_._15_._peg_._2869

3. L-Leucine:2-oxoglutarate aminotransferase, EC 2.6.1.42, 2.6.1.6, 2.6.1.67
   2-Oxoglutarate + L-Leucine ⇌ L-Glutamate + 4MOP  (cytosol)
   Genes: 1589_._15_._peg_._2869

Subsystem: Valine, leucine and isoleucine degradation